Terpenoid backbone biosynthesis in an organism or community that the file does not name
Subsystem of SRR9205716.asm1 (Gibbons-Lab/2021_microbiome_course_data), a genome-scale metabolic model of an organism or community that the file does not name. It holds 3 reactions and 3 genes.
The model file names no subsystems; reactions are grouped by the subsystem or pathway that their identifiers have in BiGG, VMH, KEGG or MetaCyc, so a group may be only a fragment of its pathway.

reaction | equation | compartment | EC | gene rule | PMID
Geranylgeranyltranstransferase | Geranylgeranyl diphosphate + Isopentenyl diphosphate → All trans Pentaprenyl diphosphate + Diphosphate | cytosol | 2.5.1.81 | k141_35_10 or k141_37_124 | -
Trans pentaprenyltranstransferase | Isopentenyl diphosphate + All trans Pentaprenyl diphosphate → All trans Hexaprenyl diphosphate + Diphosphate | cytosol | 2.5.1.- | k141_35_10 | -
2C-methyl-D-erythritol 2,4 cyclodiphosphate dehydratase | 2-C-methyl-D-erythritol 2,4-cyclodiphosphate + Nicotinamide adenine dinucleotide phosphate - reduced → 1-hydroxy-2-methyl-2-(E)-butenyl 4-diphosphate + H2O + Nicotinamide adenine dinucleotide phosphate | cytosol | - | k141_13_414 | -